One subsystem of reduced_model_WT_P2_Bio143 (LewisLabUCSD/iCHO3K), a genome-scale metabolic model of an organism or community that the file does not name: 6 reactions and 60 genes.

1. ATP maintenance, EC 3.6.1.15, 3.6.1.3, 3.6.1.5
   atp c10h12n5o13p3 + h2o => H+ + phosphate + adp c10h12n5o10p2  (cytosol)
   Genes: Entpd8 or Entpd1 or Entpd3 or Ntpcr

2. Dna-Directed DNA Polymerase
   1.372 atp c10h12n5o13p3 + 0.2935 datp c10h12n5o12p3 + 0.2065 dctp c9h12n3o13p3 + 0.2065 dgtp c10h12n5o13p3 + 0.2935 dttp c10h13n2o14p3 + 1.372 h2o => DNA + 1.372 H+ + 1.372 adp c10h12n5o10p2 + 1.372 phosphate + diphosphate  (nucleus)
   Genes: Rev3l and Pola2 and Polq and Pold1 and Polb and Pold3 and Pole2 and Poli and Pola1 and Pold2 and Rfc5 and Tent4a and LOC103163165 and Polk and Polm and Poln and Polg and Pole3 and Poll and Polh and Pold4 and Pole and Polg2 and Mybbp1a

3. biomass function of CHO-S WT cell line
   0.0867 DNA [nucleus] + 0.025686 glycogen, structure 2 (glycogenin-1,6-{7[1,4-glc], 4[1,4-glc]}) [cytosol] + 0.1733 rna (biomass) CHO-S Cell Line [cytosol] + 0.1726 Biomass Lipids CHO-S Cell Line [cytosol] + 4.1323 Biomass Protein for CHO-S Cell Line [cytosol] =>

4. Lipid synthesis for CHO-S WT Cell Line
   0.0113 1-alkyl 2-acylglycerol 3-phosphocholine [cytosol] + 0.1731 chsterol c [cytosol] + 0.011 cardiolipin [cytosol] + 0.0068 Diacylglycerol [cytosol] + 0.0008 lysophosphatidylethanolamine [cytosol] + 0.0181 phosphatidate(2-) [cytosol] + 0.0122 1-phosphatidyl-1d-myo-inositol(1-) [cytosol] + 0.3263 phosphatidylcholine [cytosol] + 0.1586 phosphatidylethanolamine [cytosol] + 0.016 phosphatidylglycerol(1-) [extracellular space] + 0.0407 phosphatidylserine [cytosol] + 0.2251 sphingomyelin betaine [cytosol] + 0.001 triglyceride [cytosol] => Biomass Lipids CHO-S Cell Line [cytosol]

5. Protein synthesis for CHO-S WT Cell Line
   0.0614 l-argininium(1+) + 0.0527 l-aspartate(1-) + 1.306 atp c10h12n5o13p3 + 0.0527 l-asparagine + 2.306 h2o + 0.0658 l-glutamine + 0.0658 l-glutamate(1-) + 0.0763 l-alanine + 0.0549 l-proline + 0.019 l-methionine + 0.0187 l-histidine + 0.0665 l-serine + 0.0851 glycine + 0.0506 l-threonine + 0.02 l-cysteine + 0.0371 l-isoleucine + 0.0813 l-leucine + 0.0717 l-lysinium(1+) + 0.0334 l-phenylalanine + 0.0083 l-tryptophan + 0.0284 l-tyrosine + 0.0503 l-valine + 2 gtp c10h12n5o14p3 => amp c10h12n5o7p + 3.306 H+ + diphosphate + 2.306 phosphate + 0.306 adp c10h12n5o10p2 + Biomass Protein for CHO-S Cell Line + 2 gdp c10h12n5o11p2  (cytosol)
   Genes: (Eif4g1 or Eif4g2 or Eif4g3) and Eif4e and Eif4ebp1 and Eif4ebp2 and Eif4ebp3 and Eif4e2 and Eif4e3 and Eif4e1b and (Eif4a1 or Eif4a3 or Eif4a2) and Eif3f and Eif4h and Eif4b and Eif3a and Eif3b and Eif3e and Eif3i and Eif3h and Eif3g and Eif3m and Eif3k and Eif3l and (Eef1a1 or Eef1a2) and Eef1b2 and Eef1d and Eef1e1 and Eef1g and Eef2

6. RNA synthesis for CHO-S WT Cell Line
   0.6679 atp c10h12n5o13p3 + 0.4 h2o + 0.2638 gtp c10h12n5o14p3 + 0.2495 ctp c9h12n3o14p3 + 0.2188 Uridine 5'-triphosphate => 0.4 H+ + diphosphate + 0.4 phosphate + 0.4 adp c10h12n5o10p2 + rna (biomass) CHO-S Cell Line  (cytosol)

Genes: Entpd8, Entpd1, Entpd3, Ntpcr, Rev3l, Pola2, Polq, Pold1, Polb, Pold3, Pole2, Poli, Pola1, Pold2, Rfc5, Tent4a, LOC103163165, Polk, Polm, Poln, Polg, Pole3, Poll, Polh, Pold4, Pole, Polg2, Mybbp1a, Eif4g1, Eif4g2, Eif4g3, Eif4e, Eif4ebp1, Eif4ebp2, Eif4ebp3, Eif4e2, Eif4e3, Eif4e1b, Eif4a1, Eif4a3, Eif4a2, Eif3f, Eif4h, Eif4b, Eif3a, Eif3b, Eif3e, Eif3i, Eif3h, Eif3g, Eif3m, Eif3k, Eif3l, Eef1a1, Eef1a2, Eef1b2, Eef1d, Eef1e1, Eef1g, Eef2

Subsystem: BIOMASS